ATP-driven transport in an organism or community that the file does not name
Subsystem of lane121s003962_megahit (franciscozorrilla/soil_auxo), a genome-scale metabolic model of an organism or community that the file does not name. It holds 3 reactions and 9 genes.
The model file names no subsystems; reactions are grouped by the subsystem or pathway that their identifiers have in BiGG, VMH, KEGG or MetaCyc, so a group may be only a fragment of its pathway.

- L-Arginine [extracellular space] + ATP [cytosol] + H2O [cytosol] → ADP [cytosol] + L-Arginine [cytosol] + H+ [cytosol] + Phosphate [cytosol]. L-arginine transport via ABC system (EC 3.6.3.21), encoded by k141_1153_flag_1_multi_5_0000_len_6780_6 and k141_207_flag_1_multi_6_0000_len_8144_4.
- ATP [cytosol] + H2O [cytosol] + Raffinose [extracellular space] → ADP [cytosol] + H+ [cytosol] + Phosphate [cytosol] + Raffinose [cytosol]. Raffinose transport via ABC system (import), encoded by k141_1045_flag_1_multi_6_0000_len_11771_8 and k141_273_flag_1_multi_6_0000_len_5198_3.
- ATP [cytosol] + H2O [cytosol] + L-Threonine [extracellular space] → ADP [cytosol] + H+ [cytosol] + Phosphate [cytosol] + L-Threonine [cytosol]. L-threonine transport via ABC system, encoded by k141_1040_flag_1_multi_4_0000_len_2254_2 and k141_1062_flag_1_multi_5_0000_len_5291_2 and k141_166_flag_1_multi_6_0000_len_5285_4 and k141_956_flag_0_multi_5_9899_len_6059_3 and k141_97_flag_1_multi_5_0000_len_14641_5.